Alanine and Aspartate Metabolism in Bacteroides thetaiotaomicron
Subsystem of Bacteroides thetaiotaomicron 7330 (maitevs/proyecto_redes), a genome-scale metabolic model of Bacteroides thetaiotaomicron. It holds 9 reactions and 13 genes.
The model file names no subsystems; reactions are grouped by the subsystem or pathway that their identifiers have in BiGG, VMH, KEGG or MetaCyc, so a group may be only a fragment of its pathway.

1. Alanine dehydrogenase (EC 1.4.1.1)
   L-alanine + Water + Nicotinamide adenine dinucleotide <=> Proton + Nicotinamide adenine dinucleotide - reduced + Ammonium + Pyruvate  (cytosol)
   Genes: Bacteroides_thetaiotaomicron_7330___RAST_CDS_1552

2. Alanine Racemase, EC 5.1.1.1
   L-alanine <=> D-alanine  (cytosol)
   Genes: Bacteroides_thetaiotaomicron_7330___RAST_CDS_4247

3. D-alanine--D-alanine ligase (EC 6.3.2.4)
   2 D-alanine + ATP-energy => ADP + D-Alanyl-D-alanine + Proton + Hydrogenphosphate  (cytosol)

4. Asparagine Synthase (Glutamine-Hydrolysing), EC 6.3.5.4
   L-aspartate + ATP-energy + L-glutamine + Water => AMP + L-asparagine + L-glutamate + Proton + Diphosphate  (cytosol)
   Genes: Bacteroides_thetaiotaomicron_7330___RAST_CDS_2120

5. L-Asparagine Amidohydrolase / Cyanoamino Acid Metabolism / Nitrogen Metabolism Ec:3.5.1.1 Ec:3.5.1.38
   L-asparagine + Water => L-aspartate + Ammonium  (cytosol)
   Genes: Bacteroides_thetaiotaomicron_7330___RAST_CDS_331

6. Asparagine synthetase, EC 6.3.1.1, 6.3.5.4
   L-aspartate + ATP-energy + Ammonium => AMP + L-asparagine + Proton + Diphosphate  (cytosol)
   Genes: Bacteroides_thetaiotaomicron_7330___RAST_CDS_932

7. L-aspartase, EC 4.3.1.1
   L-aspartate => Fumarate + Ammonium  (cytosol)
   Genes: Bacteroides_thetaiotaomicron_7330___RAST_CDS_333

8. Aspartate Transaminase, EC 2.6.1.1
   2-Oxoglutarate + L-aspartate <=> L-glutamate + Oxaloacetate  (cytosol)
   Genes: Bacteroides_thetaiotaomicron_7330___RAST_CDS_1800 or Bacteroides_thetaiotaomicron_7330___RAST_CDS_2330 or Bacteroides_thetaiotaomicron_7330___RAST_CDS_534 or Bacteroides_thetaiotaomicron_7330___RAST_CDS_678 or Bacteroides_thetaiotaomicron_7330___RAST_CDS_5071 or Bacteroides_thetaiotaomicron_7330___RAST_CDS_2773

9. L-aspartate oxidase, EC 1.4.3.16, 1.4.3.2
   L-aspartate + Water + O2 => Hydrogen peroxide + Ammonium + Oxaloacetate  (cytosol)
   Genes: Bacteroides_thetaiotaomicron_7330___RAST_CDS_5278